Fatty acid oxidation in Staphylococcus aureus subsp aureus JKD6159
Subsystem of AGORA2 Staphylococcus aureus subsp aureus JKD6159, a genome-scale metabolic model of Staphylococcus aureus subsp aureus JKD6159, version 2.01. It holds 9 reactions and 8 genes.

reaction | equation | compartment | EC | gene rule | PMID
acetyl-CoA C-acyltransferase (butanoyl-CoA) (r) | Acetyl-CoA + Butanoyl-CoA ⇌ 3-Oxohexanoyl-CoA + CoA | cytosol | 2.3.1.16 | (SAA6159_RS01705 or SAA6159_RS01050 or SAA6159_RS02815) or (SAA6159_RS01705 or SAA6159_RS02815) | -
acetyl-CoA C-acyltransferase (hexanoyl-CoA) (r) | Acetyl-CoA + Hexanoyl-CoA (n-C6:0CoA) ⇌ 3-Oxooctanoyl-CoA + CoA | cytosol | 2.3.1.16 | SAA6159_RS01705 or SAA6159_RS02815 or SAA6159_RS01050 | -
acetyl-CoA C-acyltransferase (octanoyl-CoA) (r) | Acetyl-CoA + Octanoyl-CoA (n-C8:0CoA) ⇌ 3-Oxodecanoyl-CoA + CoA | cytosol | 2.3.1.16 | SAA6159_RS01050 or SAA6159_RS02815 or SAA6159_RS01705 | -
acetyl-CoA C-acyltransferase (decanoyl-CoA) (r) | Acetyl-CoA + Decanoyl-CoA (n-C10:0CoA) ⇌ 3-Oxododecanoyl-CoA + CoA | cytosol | 2.3.1.16 | SAA6159_RS01705 or SAA6159_RS02815 or SAA6159_RS01050 | -
acetyl-CoA C-acyltransferase (dodecanoyl-CoA) (r) | Acetyl-CoA + Dodecanoyl-CoA (n-C12:0CoA) ⇌ 3-Oxotetradecanoyl-CoA + CoA | cytosol | 2.3.1.16 | SAA6159_RS01705 or SAA6159_RS01050 or SAA6159_RS02815 | -
acetyl-CoA C-acyltransferase (tetradecanoyl-CoA) (r) | Acetyl-CoA + Tetradecanoyl-CoA (n-C14:0CoA) ⇌ 3-oxopalmitoyl-CoA(4-) + CoA | cytosol | 2.3.1.16 | SAA6159_RS01050 or SAA6159_RS02815 or SAA6159_RS01705 | -
Acetyl Coenzyme A Carboxylase | Acetyl-CoA + ATP + Bicarbonate → ADP + H+ + Malonyl-CoA + phosphate | cytosol | 6.4.1.2 | SAA6159_RS08155 or SAA6159_RS08160 | -
Malonyl Coenzyme A-Acp Transacylase | acyl carrier protein + Malonyl-CoA ⇌ CoA + Malonyl-[acyl-carrier protein] | cytosol | 2.3.1.85 | SAA6159_RS05770 | -
Acetyl Coenzyme A Acp Transacylase | acyl carrier protein + Acetyl-CoA ⇌ Acetyl-ACP + CoA | cytosol | 2.3.1.38 | SAA6159_RS04460 and SAA6159_RS04455 | -

Genes: SAA6159_RS01705, SAA6159_RS01050, SAA6159_RS02815, SAA6159_RS08155, SAA6159_RS08160, SAA6159_RS04460, SAA6159_RS04455, SAA6159_RS05770